# Fatty acid metabolism - Pseudomonas azerbaijanorientalis
KEGG pathway paze01212
Organism: Pseudomonas azerbaijanorientalis (Prokaryotes > Bacteria > other Gammaproteobacteria > Pseudomonas)
Projected from a reference pathway through KEGG orthologs, so not all of it need apply to this organism.
Class: Pathway map

## Fatty acid biosynthesis, elongation (module M00083, complete in this genome)
1) Acetyl-[acyl-carrier protein] + Malonyl-[acyl-carrier protein] => Acetoacetyl-[acp]. Acetyl-[acyl-carrier protein] + Malonyl-[acyl-carrier protein] <=> Acetoacetyl-[acp] + CO2 + Acyl-carrier protein (R04355, EC 2.3.1.179, 2.3.1.41). Catalysed by 3-oxoacyl-[acyl-carrier-protein] synthase I: KSS91_02660, fabB (KSS91_22080); 3-oxoacyl-[acyl-carrier-protein] synthase II: KSS91_02645, fabF (KSS91_07850), fabF (KSS91_21715).
2) Acetoacetyl-[acp] => (3R)-3-Hydroxybutanoyl-[acyl-carrier protein]. (3R)-3-Hydroxybutanoyl-[acyl-carrier protein] + NADP+ <=> Acetoacetyl-[acp] + NADPH + H+ (R04533, EC 1.1.1.100). Catalysed by 3-oxoacyl-[acyl-carrier protein] reductase: fabG (KSS91_02650), KSS91_03790, KSS91_11270, KSS91_12105, KSS91_14620, KSS91_16775, KSS91_19905, fabG (KSS91_21725), KSS91_23455.
3) (3R)-3-Hydroxybutanoyl-[acyl-carrier protein] => But-2-enoyl-[acyl-carrier protein]. (3R)-3-Hydroxybutanoyl-[acyl-carrier protein] <=> But-2-enoyl-[acyl-carrier protein] + H2O (R04428, EC 4.2.1.59). Catalysed by 3-hydroxyacyl-[acyl-carrier protein] dehydratase / trans-2-decenoyl-[acyl-carrier protein] isomerase: fabA (KSS91_22075); 3-hydroxyacyl-[acyl-carrier-protein] dehydratase: fabZ (KSS91_06360).
4) But-2-enoyl-[acyl-carrier protein] => Butyryl-[acp]. Butyryl-[acp] + NAD+ <=> But-2-enoyl-[acyl-carrier protein] + NADH + H+ (R04429, EC 1.3.1.9). Catalysed by enoyl-[acyl-carrier protein] reductase I: KSS91_16140. Alternatively: Butyryl-[acp] + NADP+ <=> But-2-enoyl-[acyl-carrier protein] + NADPH + H+ (R04430, EC 1.3.1.10). Catalysed by enoyl-[acyl-carrier protein] reductase I: KSS91_16140.
5) Butyryl-[acp] + Malonyl-[acyl-carrier protein] => 3-Oxohexanoyl-[acp]. Butyryl-[acp] + Malonyl-[acyl-carrier protein] <=> 3-Oxohexanoyl-[acp] + CO2 + Acyl-carrier protein (R04952, EC 2.3.1.179, 2.3.1.41). Catalysed by 3-oxoacyl-[acyl-carrier-protein] synthase I: KSS91_02660, fabB; 3-oxoacyl-[acyl-carrier-protein] synthase II: KSS91_02645, fabF.
6) 3-Oxohexanoyl-[acp] => (3R)-3-Hydroxyhexanoyl-[acyl-carrier protein]. (3R)-3-Hydroxyhexanoyl-[acyl-carrier protein] + NADP+ <=> 3-Oxohexanoyl-[acp] + NADPH + H+ (R04953, EC 1.1.1.100). Catalysed by 3-oxoacyl-[acyl-carrier protein] reductase: fabG, KSS91_03790, KSS91_11270, KSS91_12105, KSS91_14620, KSS91_16775, KSS91_19905, KSS91_23455.
7) (3R)-3-Hydroxyhexanoyl-[acyl-carrier protein] => trans-Hex-2-enoyl-[acp]. (3R)-3-Hydroxyhexanoyl-[acyl-carrier protein] <=> trans-Hex-2-enoyl-[acp] + H2O (R04954, EC 4.2.1.59). Catalysed by 3-hydroxyacyl-[acyl-carrier protein] dehydratase / trans-2-decenoyl-[acyl-carrier protein] isomerase: fabA; 3-hydroxyacyl-[acyl-carrier-protein] dehydratase: fabZ.
8) trans-Hex-2-enoyl-[acp] => Hexanoyl-[acp]. Hexanoyl-[acp] + NAD+ <=> trans-Hex-2-enoyl-[acp] + NADH + H+ (R04955, EC 1.3.1.9). Catalysed by enoyl-[acyl-carrier protein] reductase I: KSS91_16140. Alternatively: Hexanoyl-[acp] + NADP+ <=> trans-Hex-2-enoyl-[acp] + NADPH + H+ (R04956, EC 1.3.1.10). Catalysed by enoyl-[acyl-carrier protein] reductase I: KSS91_16140.
9) Hexanoyl-[acp] + Malonyl-[acyl-carrier protein] => 3-Oxooctanoyl-[acp]. Hexanoyl-[acp] + Malonyl-[acyl-carrier protein] <=> 3-Oxooctanoyl-[acp] + CO2 + Acyl-carrier protein (R04957, EC 2.3.1.179, 2.3.1.41). Catalysed by 3-oxoacyl-[acyl-carrier-protein] synthase I: KSS91_02660, fabB; 3-oxoacyl-[acyl-carrier-protein] synthase II: KSS91_02645, fabF.
10) 3-Oxooctanoyl-[acp] => (3R)-3-Hydroxyoctanoyl-[acyl-carrier protein]. (3R)-3-Hydroxyoctanoyl-[acyl-carrier protein] + NADP+ <=> 3-Oxooctanoyl-[acp] + NADPH + H+ (R04536, EC 1.1.1.100). Catalysed by 3-oxoacyl-[acyl-carrier protein] reductase: fabG, KSS91_03790, KSS91_11270, KSS91_12105, KSS91_14620, KSS91_16775, KSS91_19905, KSS91_23455.
11) (3R)-3-Hydroxyoctanoyl-[acyl-carrier protein] => trans-Oct-2-enoyl-[acp]. (3R)-3-Hydroxyoctanoyl-[acyl-carrier protein] <=> trans-Oct-2-enoyl-[acp] + H2O (R04537, EC 4.2.1.59). Catalysed by 3-hydroxyacyl-[acyl-carrier protein] dehydratase / trans-2-decenoyl-[acyl-carrier protein] isomerase: fabA; 3-hydroxyacyl-[acyl-carrier-protein] dehydratase: fabZ.
12) trans-Oct-2-enoyl-[acp] => Octanoyl-[acp]. Octanoyl-[acp] + NAD+ <=> trans-Oct-2-enoyl-[acp] + NADH + H+ (R04958, EC 1.3.1.9). Catalysed by enoyl-[acyl-carrier protein] reductase I: KSS91_16140. Alternatively: Octanoyl-[acp] + NADP+ <=> trans-Oct-2-enoyl-[acp] + NADPH + H+ (R04959, EC 1.3.1.10). Catalysed by enoyl-[acyl-carrier protein] reductase I: KSS91_16140.
13) Octanoyl-[acp] + Malonyl-[acyl-carrier protein] => 3-Oxodecanoyl-[acp]. Octanoyl-[acp] + Malonyl-[acyl-carrier protein] <=> 3-Oxodecanoyl-[acp] + CO2 + Acyl-carrier protein (R04960, EC 2.3.1.179, 2.3.1.41). Catalysed by 3-oxoacyl-[acyl-carrier-protein] synthase I: KSS91_02660, fabB; 3-oxoacyl-[acyl-carrier-protein] synthase II: KSS91_02645, fabF.
14) 3-Oxodecanoyl-[acp] => (3R)-3-Hydroxydecanoyl-[acyl-carrier protein]. (3R)-3-Hydroxydecanoyl-[acyl-carrier protein] + NADP+ <=> 3-Oxodecanoyl-[acp] + NADPH (R04534, EC 1.1.1.100). Catalysed by 3-oxoacyl-[acyl-carrier protein] reductase: fabG, KSS91_03790, KSS91_11270, KSS91_12105, KSS91_14620, KSS91_16775, KSS91_19905, KSS91_23455.
15) (3R)-3-Hydroxydecanoyl-[acyl-carrier protein] => trans-Dec-2-enoyl-[acp]. (3R)-3-Hydroxydecanoyl-[acyl-carrier protein] <=> trans-Dec-2-enoyl-[acp] + H2O (R04535, EC 4.2.1.59). Catalysed by 3-hydroxyacyl-[acyl-carrier protein] dehydratase / trans-2-decenoyl-[acyl-carrier protein] isomerase: fabA; 3-hydroxyacyl-[acyl-carrier-protein] dehydratase: fabZ.
16) trans-Dec-2-enoyl-[acp] => Decanoyl-[acp]. Decanoyl-[acp] + NAD+ <=> trans-Dec-2-enoyl-[acp] + NADH + H+ (R04961, EC 1.3.1.9). Catalysed by enoyl-[acyl-carrier protein] reductase I: KSS91_16140. Alternatively: Decanoyl-[acp] + NADP+ <=> trans-Dec-2-enoyl-[acp] + NADPH + H+ (R04962, EC 1.3.1.10). Catalysed by enoyl-[acyl-carrier protein] reductase I: KSS91_16140.
17) Decanoyl-[acp] + Malonyl-[acyl-carrier protein] => 3-Oxododecanoyl-[acp]. Decanoyl-[acp] + Malonyl-[acyl-carrier protein] <=> 3-Oxododecanoyl-[acp] + CO2 + Acyl-carrier protein (R04963, EC 2.3.1.179, 2.3.1.41). Catalysed by 3-oxoacyl-[acyl-carrier-protein] synthase I: KSS91_02660, fabB; 3-oxoacyl-[acyl-carrier-protein] synthase II: KSS91_02645, fabF.
18) 3-Oxododecanoyl-[acp] => (3R)-3-Hydroxydodecanoyl-[acyl-carrier protein]. (3R)-3-Hydroxydodecanoyl-[acyl-carrier protein] + NADP+ <=> 3-Oxododecanoyl-[acp] + NADPH + H+ (R04964, EC 1.1.1.100). Catalysed by 3-oxoacyl-[acyl-carrier protein] reductase: fabG, KSS91_03790, KSS91_11270, KSS91_12105, KSS91_14620, KSS91_16775, KSS91_19905, KSS91_23455.
19) (3R)-3-Hydroxydodecanoyl-[acyl-carrier protein] => trans-Dodec-2-enoyl-[acp]. (3R)-3-Hydroxydodecanoyl-[acyl-carrier protein] <=> trans-Dodec-2-enoyl-[acp] + H2O (R04965, EC 4.2.1.59). Catalysed by 3-hydroxyacyl-[acyl-carrier protein] dehydratase / trans-2-decenoyl-[acyl-carrier protein] isomerase: fabA; 3-hydroxyacyl-[acyl-carrier-protein] dehydratase: fabZ.
20) trans-Dodec-2-enoyl-[acp] => Dodecanoyl-[acyl-carrier protein]. Dodecanoyl-[acyl-carrier protein] + NAD+ <=> trans-Dodec-2-enoyl-[acp] + NADH + H+ (R04724, EC 1.3.1.9). Catalysed by enoyl-[acyl-carrier protein] reductase I: KSS91_16140. Alternatively: Dodecanoyl-[acyl-carrier protein] + NADP+ <=> trans-Dodec-2-enoyl-[acp] + NADPH + H+ (R04725, EC 1.3.1.10). Catalysed by enoyl-[acyl-carrier protein] reductase I: KSS91_16140.
21) Dodecanoyl-[acyl-carrier protein] + Malonyl-[acyl-carrier protein] => 3-Oxotetradecanoyl-[acp]. Dodecanoyl-[acyl-carrier protein] + Malonyl-[acyl-carrier protein] <=> 3-Oxotetradecanoyl-[acp] + CO2 + Acyl-carrier protein (R04726, EC 2.3.1.179, 2.3.1.41). Catalysed by 3-oxoacyl-[acyl-carrier-protein] synthase I: KSS91_02660, fabB; 3-oxoacyl-[acyl-carrier-protein] synthase II: KSS91_02645, fabF.
22) 3-Oxotetradecanoyl-[acp] => (3R)-3-Hydroxytetradecanoyl-[acyl-carrier protein]. (3R)-3-Hydroxytetradecanoyl-[acyl-carrier protein] + NADP+ <=> 3-Oxotetradecanoyl-[acp] + NADPH + H+ (R04566, EC 1.1.1.100). Catalysed by 3-oxoacyl-[acyl-carrier protein] reductase: fabG, KSS91_03790, KSS91_11270, KSS91_12105, KSS91_14620, KSS91_16775, KSS91_19905, KSS91_23455.
23) (3R)-3-Hydroxytetradecanoyl-[acyl-carrier protein] => trans-Tetradec-2-enoyl-[acp]. (3R)-3-Hydroxytetradecanoyl-[acyl-carrier protein] <=> trans-Tetradec-2-enoyl-[acp] + H2O (R04568, EC 4.2.1.59). Catalysed by 3-hydroxyacyl-[acyl-carrier protein] dehydratase / trans-2-decenoyl-[acyl-carrier protein] isomerase: fabA; 3-hydroxyacyl-[acyl-carrier-protein] dehydratase: fabZ.
24) trans-Tetradec-2-enoyl-[acp] => Tetradecanoyl-[acp]. Tetradecanoyl-[acp] + NAD+ <=> trans-Tetradec-2-enoyl-[acp] + NADH + H+ (R04966, EC 1.3.1.9). Catalysed by enoyl-[acyl-carrier protein] reductase I: KSS91_16140. Alternatively: Tetradecanoyl-[acp] + NADP+ <=> trans-Tetradec-2-enoyl-[acp] + NADPH + H+ (R04967, EC 1.3.1.10). Catalysed by enoyl-[acyl-carrier protein] reductase I: KSS91_16140.
25) Tetradecanoyl-[acp] + Malonyl-[acyl-carrier protein] => 3-Oxohexadecanoyl-[acp]. Tetradecanoyl-[acp] + Malonyl-[acyl-carrier protein] <=> 3-Oxohexadecanoyl-[acp] + CO2 + Acyl-carrier protein (R04968, EC 2.3.1.179, 2.3.1.41). Catalysed by 3-oxoacyl-[acyl-carrier-protein] synthase I: KSS91_02660, fabB; 3-oxoacyl-[acyl-carrier-protein] synthase II: KSS91_02645, fabF.
26) 3-Oxohexadecanoyl-[acp] => (3R)-3-Hydroxypalmitoyl-[acyl-carrier protein]. (3R)-3-Hydroxypalmitoyl-[acyl-carrier protein] + NADP+ <=> 3-Oxohexadecanoyl-[acp] + NADPH + H+ (R04543, EC 1.1.1.100). Catalysed by 3-oxoacyl-[acyl-carrier protein] reductase: fabG, KSS91_03790, KSS91_11270, KSS91_12105, KSS91_14620, KSS91_16775, KSS91_19905, KSS91_23455.
27) (3R)-3-Hydroxypalmitoyl-[acyl-carrier protein] => trans-Hexadec-2-enoyl-[acp]. (3R)-3-Hydroxypalmitoyl-[acyl-carrier protein] <=> trans-Hexadec-2-enoyl-[acp] + H2O (R04544, EC 4.2.1.59). Catalysed by 3-hydroxyacyl-[acyl-carrier protein] dehydratase / trans-2-decenoyl-[acyl-carrier protein] isomerase: fabA; 3-hydroxyacyl-[acyl-carrier-protein] dehydratase: fabZ.
28) trans-Hexadec-2-enoyl-[acp] => Hexadecanoyl-[acp]. Hexadecanoyl-[acp] + NAD+ <=> trans-Hexadec-2-enoyl-[acp] + NADH + H+ (R04969, EC 1.3.1.9). Catalysed by enoyl-[acyl-carrier protein] reductase I: KSS91_16140. Alternatively: Hexadecanoyl-[acp] + NADP+ <=> trans-Hexadec-2-enoyl-[acp] + NADPH + H+ (R04970, EC 1.3.1.10). Catalysed by enoyl-[acyl-carrier protein] reductase I: KSS91_16140.

## beta-Oxidation (module M00087, complete in this genome)
1) Palmitoyl-CoA => trans-Hexadec-2-enoyl-CoA. Palmitoyl-CoA + FAD <=> trans-Hexadec-2-enoyl-CoA + FADH2 (R01279, EC 1.3.8.7, 1.3.8.8, 1.3.99.-). Catalysed by acyl-CoA dehydrogenase: KSS91_09025, KSS91_11290, KSS91_11340, KSS91_15440, KSS91_18735; long-chain-acyl-CoA dehydrogenase: KSS91_11325, KSS91_24135; acyl-CoA dehydrogenase: KSS91_21860.
2) trans-Hexadec-2-enoyl-CoA <=> (S)-3-Hydroxyhexadecanoyl-CoA. (S)-3-Hydroxyhexadecanoyl-CoA <=> trans-Hexadec-2-enoyl-CoA + H2O (R04738, EC 4.2.1.17). Catalysed by enoyl-CoA hydratase: KSS91_13535; 3-hydroxyacyl-CoA dehydrogenase / enoyl-CoA hydratase / 3-hydroxybutyryl-CoA epimerase: KSS91_19980; 3-hydroxyacyl-CoA dehydrogenase / enoyl-CoA hydratase / 3-hydroxybutyryl-CoA epimerase / enoyl-CoA isomerase: fadB (KSS91_09180).
3) (S)-3-Hydroxyhexadecanoyl-CoA <=> 3-Oxopalmitoyl-CoA. (S)-3-Hydroxyhexadecanoyl-CoA + NAD+ <=> 3-Oxopalmitoyl-CoA + NADH + H+ (R04737, EC 1.1.1.35). Catalysed by 3-hydroxyacyl-CoA dehydrogenase / enoyl-CoA hydratase / 3-hydroxybutyryl-CoA epimerase: KSS91_19980; 3-hydroxyacyl-CoA dehydrogenase / enoyl-CoA hydratase / 3-hydroxybutyryl-CoA epimerase / enoyl-CoA isomerase: fadB.
4) 3-Oxopalmitoyl-CoA <=> Tetradecanoyl-CoA + Acetyl-CoA. Tetradecanoyl-CoA + Acetyl-CoA <=> CoA + 3-Oxopalmitoyl-CoA (R03991, EC 2.3.1.16). Catalysed by acetyl-CoA acyltransferase: KSS91_19120, KSS91_19325, KSS91_07615, fadA (KSS91_09185).
5) Tetradecanoyl-CoA => trans-Tetradec-2-enoyl-CoA. Tetradecanoyl-CoA + FAD <=> trans-Tetradec-2-enoyl-CoA + FADH2 (R03990, EC 1.3.8.7, 1.3.8.8, 1.3.99.-). Catalysed by acyl-CoA dehydrogenase: KSS91_09025, KSS91_11290, KSS91_11340, KSS91_15440, KSS91_18735; long-chain-acyl-CoA dehydrogenase: KSS91_11325, KSS91_24135; acyl-CoA dehydrogenase: KSS91_21860.
6) trans-Tetradec-2-enoyl-CoA <=> (S)-3-Hydroxytetradecanoyl-CoA. (S)-3-Hydroxytetradecanoyl-CoA <=> trans-Tetradec-2-enoyl-CoA + H2O (R04740, EC 4.2.1.17). Catalysed by enoyl-CoA hydratase: KSS91_13535; 3-hydroxyacyl-CoA dehydrogenase / enoyl-CoA hydratase / 3-hydroxybutyryl-CoA epimerase: KSS91_19980; 3-hydroxyacyl-CoA dehydrogenase / enoyl-CoA hydratase / 3-hydroxybutyryl-CoA epimerase / enoyl-CoA isomerase: fadB.
7) (S)-3-Hydroxytetradecanoyl-CoA <=> 3-Oxotetradecanoyl-CoA. (S)-3-Hydroxytetradecanoyl-CoA + NAD+ <=> 3-Oxotetradecanoyl-CoA + NADH (R04739, EC 1.1.1.35). Catalysed by 3-hydroxyacyl-CoA dehydrogenase / enoyl-CoA hydratase / 3-hydroxybutyryl-CoA epimerase: KSS91_19980; 3-hydroxyacyl-CoA dehydrogenase / enoyl-CoA hydratase / 3-hydroxybutyryl-CoA epimerase / enoyl-CoA isomerase: fadB.
8) 3-Oxotetradecanoyl-CoA <=> Lauroyl-CoA + Acetyl-CoA. Lauroyl-CoA + Acetyl-CoA <=> CoA + 3-Oxotetradecanoyl-CoA (R03858, EC 2.3.1.16). Catalysed by acetyl-CoA acyltransferase: KSS91_19120, KSS91_19325, KSS91_07615, fadA.
9) Lauroyl-CoA => 2-trans-Dodecenoyl-CoA. Lauroyl-CoA + FAD <=> 2-trans-Dodecenoyl-CoA + FADH2 (R03857, EC 1.3.8.7, 1.3.8.8, 1.3.99.-). Catalysed by acyl-CoA dehydrogenase: KSS91_09025, KSS91_11290, KSS91_11340, KSS91_15440, KSS91_18735; long-chain-acyl-CoA dehydrogenase: KSS91_11325, KSS91_24135; acyl-CoA dehydrogenase: KSS91_21860.
10) 2-trans-Dodecenoyl-CoA <=> (S)-3-Hydroxydodecanoyl-CoA. (S)-3-Hydroxydodecanoyl-CoA <=> 2-trans-Dodecenoyl-CoA + H2O (R04170, EC 4.2.1.17). Catalysed by enoyl-CoA hydratase: KSS91_13535; 3-hydroxyacyl-CoA dehydrogenase / enoyl-CoA hydratase / 3-hydroxybutyryl-CoA epimerase: KSS91_19980; 3-hydroxyacyl-CoA dehydrogenase / enoyl-CoA hydratase / 3-hydroxybutyryl-CoA epimerase / enoyl-CoA isomerase: fadB.
11) (S)-3-Hydroxydodecanoyl-CoA <=> 3-Oxododecanoyl-CoA. (S)-3-Hydroxydodecanoyl-CoA + NAD+ <=> 3-Oxododecanoyl-CoA + NADH + H+ (R04741, EC 1.1.1.35). Catalysed by 3-hydroxyacyl-CoA dehydrogenase / enoyl-CoA hydratase / 3-hydroxybutyryl-CoA epimerase: KSS91_19980; 3-hydroxyacyl-CoA dehydrogenase / enoyl-CoA hydratase / 3-hydroxybutyryl-CoA epimerase / enoyl-CoA isomerase: fadB.
12) 3-Oxododecanoyl-CoA <=> Decanoyl-CoA + Acetyl-CoA. Decanoyl-CoA + Acetyl-CoA <=> CoA + 3-Oxododecanoyl-CoA (R04742, EC 2.3.1.16). Catalysed by acetyl-CoA acyltransferase: KSS91_19120, KSS91_19325, KSS91_07615, fadA.
13) Decanoyl-CoA => trans-Dec-2-enoyl-CoA. Decanoyl-CoA + FAD <=> trans-Dec-2-enoyl-CoA + FADH2 (R04754, EC 1.3.8.7, 1.3.8.8, 1.3.99.-). Catalysed by acyl-CoA dehydrogenase: KSS91_09025, KSS91_11290, KSS91_11340, KSS91_15440, KSS91_18735; long-chain-acyl-CoA dehydrogenase: KSS91_11325, KSS91_24135; acyl-CoA dehydrogenase: KSS91_21860.
14) trans-Dec-2-enoyl-CoA <=> (S)-Hydroxydecanoyl-CoA. (S)-Hydroxydecanoyl-CoA <=> trans-Dec-2-enoyl-CoA + H2O (R04744, EC 4.2.1.17). Catalysed by enoyl-CoA hydratase: KSS91_13535; 3-hydroxyacyl-CoA dehydrogenase / enoyl-CoA hydratase / 3-hydroxybutyryl-CoA epimerase: KSS91_19980; 3-hydroxyacyl-CoA dehydrogenase / enoyl-CoA hydratase / 3-hydroxybutyryl-CoA epimerase / enoyl-CoA isomerase: fadB.
15) (S)-Hydroxydecanoyl-CoA <=> 3-Oxodecanoyl-CoA. Reaction R04743. No gene is listed for this step.
16) 3-Oxodecanoyl-CoA <=> Octanoyl-CoA + Acetyl-CoA. Octanoyl-CoA + Acetyl-CoA <=> CoA + 3-Oxodecanoyl-CoA (R03778, EC 2.3.1.16). Catalysed by acetyl-CoA acyltransferase: KSS91_19120, KSS91_19325, KSS91_07615, fadA.
17) Octanoyl-CoA => trans-Oct-2-enoyl-CoA. Octanoyl-CoA + FAD <=> trans-Oct-2-enoyl-CoA + FADH2 (R03777, EC 1.3.8.7, 1.3.8.8, 1.3.99.-). Catalysed by acyl-CoA dehydrogenase: KSS91_09025, KSS91_11290, KSS91_11340, KSS91_15440, KSS91_18735; long-chain-acyl-CoA dehydrogenase: KSS91_11325, KSS91_24135; acyl-CoA dehydrogenase: KSS91_21860.
18) trans-Oct-2-enoyl-CoA <=> (S)-3-Hydroxyoctanoyl-CoA. (S)-3-Hydroxyoctanoyl-CoA <=> trans-Oct-2-enoyl-CoA + H2O (R04746, EC 4.2.1.17). Catalysed by enoyl-CoA hydratase: KSS91_13535; 3-hydroxyacyl-CoA dehydrogenase / enoyl-CoA hydratase / 3-hydroxybutyryl-CoA epimerase: KSS91_19980; 3-hydroxyacyl-CoA dehydrogenase / enoyl-CoA hydratase / 3-hydroxybutyryl-CoA epimerase / enoyl-CoA isomerase: fadB.
19) (S)-3-Hydroxyoctanoyl-CoA <=> 3-Oxooctanoyl-CoA. (S)-3-Hydroxyoctanoyl-CoA + NAD+ <=> 3-Oxooctanoyl-CoA + NADH + H+ (R04745, EC 1.1.1.35). Catalysed by 3-hydroxyacyl-CoA dehydrogenase / enoyl-CoA hydratase / 3-hydroxybutyryl-CoA epimerase: KSS91_19980; 3-hydroxyacyl-CoA dehydrogenase / enoyl-CoA hydratase / 3-hydroxybutyryl-CoA epimerase / enoyl-CoA isomerase: fadB.
20) 3-Oxooctanoyl-CoA <=> Hexanoyl-CoA + Acetyl-CoA. Hexanoyl-CoA + Acetyl-CoA <=> CoA + 3-Oxooctanoyl-CoA (R04747, EC 2.3.1.16). Catalysed by acetyl-CoA acyltransferase: KSS91_19120, KSS91_19325, KSS91_07615, fadA.
21) Hexanoyl-CoA => trans-Hex-2-enoyl-CoA. Hexanoyl-CoA + FAD <=> trans-Hex-2-enoyl-CoA + FADH2 (R04751, EC 1.3.8.1, 1.3.8.7, 1.3.8.8, 1.3.99.-). Catalysed by butyryl-CoA dehydrogenase: KSS91_13530; acyl-CoA dehydrogenase: KSS91_09025, KSS91_11290, KSS91_11340, KSS91_15440, KSS91_18735; long-chain-acyl-CoA dehydrogenase: KSS91_11325, KSS91_24135; acyl-CoA dehydrogenase: KSS91_21860.
22) trans-Hex-2-enoyl-CoA <=> (S)-Hydroxyhexanoyl-CoA. (S)-Hydroxyhexanoyl-CoA <=> trans-Hex-2-enoyl-CoA + H2O (R04749, EC 4.2.1.17). Catalysed by enoyl-CoA hydratase: KSS91_13535; 3-hydroxyacyl-CoA dehydrogenase / enoyl-CoA hydratase / 3-hydroxybutyryl-CoA epimerase: KSS91_19980; 3-hydroxyacyl-CoA dehydrogenase / enoyl-CoA hydratase / 3-hydroxybutyryl-CoA epimerase / enoyl-CoA isomerase: fadB.
23) (S)-Hydroxyhexanoyl-CoA <=> 3-Oxohexanoyl-CoA. (S)-Hydroxyhexanoyl-CoA + NAD+ <=> 3-Oxohexanoyl-CoA + NADH + H+ (R04748, EC 1.1.1.35). Catalysed by 3-hydroxyacyl-CoA dehydrogenase / enoyl-CoA hydratase / 3-hydroxybutyryl-CoA epimerase: KSS91_19980; 3-hydroxyacyl-CoA dehydrogenase / enoyl-CoA hydratase / 3-hydroxybutyryl-CoA epimerase / enoyl-CoA isomerase: fadB.
24) 3-Oxohexanoyl-CoA <=> Butanoyl-CoA + Acetyl-CoA. Acetyl-CoA + Butanoyl-CoA <=> CoA + 3-Oxohexanoyl-CoA (R01177, EC 2.3.1.16, 2.3.1.9). Catalysed by acetyl-CoA C-acetyltransferase: KSS91_03795, KSS91_10935, KSS91_13525, KSS91_19120, KSS91_19325, KSS91_19700, KSS91_19985; acetyl-CoA acyltransferase: KSS91_19120, KSS91_19325, KSS91_07615, fadA.
25) Butanoyl-CoA <=> Crotonoyl-CoA. Butanoyl-CoA + FAD <=> FADH2 + Crotonoyl-CoA (R01175, EC 1.3.8.1, 1.3.8.7, 1.3.99.-). Catalysed by butyryl-CoA dehydrogenase: KSS91_13530; acyl-CoA dehydrogenase: KSS91_09025, KSS91_11290, KSS91_11340, KSS91_15440, KSS91_18735; acyl-CoA dehydrogenase: KSS91_21860.
26) Crotonoyl-CoA <=> (S)-3-Hydroxybutanoyl-CoA. (S)-3-Hydroxybutanoyl-CoA <=> Crotonoyl-CoA + H2O (R03026, EC 4.2.1.17). Catalysed by enoyl-CoA hydratase: KSS91_13535; 3-hydroxyacyl-CoA dehydrogenase / enoyl-CoA hydratase / 3-hydroxybutyryl-CoA epimerase: KSS91_19980; 3-hydroxyacyl-CoA dehydrogenase / enoyl-CoA hydratase / 3-hydroxybutyryl-CoA epimerase / enoyl-CoA isomerase: fadB.
27) (S)-3-Hydroxybutanoyl-CoA <=> Acetoacetyl-CoA. (S)-3-Hydroxybutanoyl-CoA + NAD+ <=> Acetoacetyl-CoA + NADH + H+ (R01975, EC 1.1.1.35). Catalysed by 3-hydroxyacyl-CoA dehydrogenase / enoyl-CoA hydratase / 3-hydroxybutyryl-CoA epimerase: KSS91_19980; 3-hydroxyacyl-CoA dehydrogenase / enoyl-CoA hydratase / 3-hydroxybutyryl-CoA epimerase / enoyl-CoA isomerase: fadB.
28) Acetoacetyl-CoA <=> Acetyl-CoA. 2 Acetyl-CoA <=> CoA + Acetoacetyl-CoA (R00238, EC 2.3.1.16, 2.3.1.9). Catalysed by acetyl-CoA C-acetyltransferase: KSS91_03795, KSS91_10935, KSS91_13525, KSS91_19120, KSS91_19325, KSS91_19700, KSS91_19985; acetyl-CoA acyltransferase: KSS91_19120, KSS91_19325, KSS91_07615, fadA.

## Fatty acid biosynthesis, initiation (module M00082, complete in this genome)
1) Acetyl-CoA => Malonyl-CoA. ATP + Acetyl-CoA + HCO3- <=> ADP + Orthophosphate + Malonyl-CoA (R00742, EC 6.4.1.2). Catalysed by acetyl-CoA carboxylase, biotin carboxylase subunit: accC (KSS91_03630), accC (KSS91_11675); acetyl-CoA carboxylase carboxyl transferase subunit alpha: KSS91_06385; acetyl-CoA carboxylase carboxyl transferase subunit beta: accD (KSS91_09690); acetyl-CoA carboxylase biotin carboxyl carrier protein: accB (KSS91_03635), KSS91_11680, KSS91_11685.
2) Malonyl-CoA => Malonyl-[acyl-carrier protein]. Malonyl-CoA + Acyl-carrier protein <=> CoA + Malonyl-[acyl-carrier protein] (R01626, EC 2.3.1.39). Catalysed by [acyl-carrier-protein] S-malonyltransferase: fabD (KSS91_21730).
3) From the substrate of step 1: Acetyl-CoA => Acetyl-[acyl-carrier protein]. Reaction R01624. No gene is listed for this step.
4) Acetyl-[acyl-carrier protein] + Malonyl-[acyl-carrier protein] => Acetoacetyl-[acp]. Reaction R04355 (KSS91_02660, fabB, KSS91_02645, fabF), as in step 1 of module M00083.
- Alternative to steps 3-4: Acetyl-CoA + Malonyl-[acyl-carrier protein] => Acetoacetyl-[acp]. Acetyl-CoA + Malonyl-[acyl-carrier protein] <=> Acetoacetyl-[acp] + CoA + CO2 (R10707, EC 2.3.1.180). Catalysed by 3-oxoacyl-[acyl-carrier-protein] synthase III: KSS91_21025.

## Further reactions
- Hexadecanoic acid => Palmitoyl-CoA. ATP + Hexadecanoic acid + CoA <=> AMP + Palmitoyl-CoA + Diphosphate (R01280, EC 6.2.1.3). Catalysed by long-chain-fatty-acid---CoA ligase: KSS91_22040, fadD1 (KSS91_22720), fadD2 (KSS91_22725).
- Hexadecanoyl-[acp] => 3-Oxostearoyl-[acp]. Hexadecanoyl-[acp] + Malonyl-[acyl-carrier protein] <=> 3-Oxostearoyl-[acp] + Acyl-carrier protein + CO2 (R07762, EC 2.3.1.179, 2.3.1.41). Catalysed by 3-oxoacyl-[acyl-carrier-protein] synthase I: KSS91_02660, fabB; 3-oxoacyl-[acyl-carrier-protein] synthase II: KSS91_02645, fabF.
- 3-Oxostearoyl-[acp] => (3R)-3-Hydroxyoctadecanoyl-[acyl-carrier protein]. 3-Oxostearoyl-[acp] + NADPH + H+ <=> (3R)-3-Hydroxyoctadecanoyl-[acyl-carrier protein] + NADP+ (R07763, EC 1.1.1.100). Catalysed by 3-oxoacyl-[acyl-carrier protein] reductase: fabG, KSS91_03790, KSS91_11270, KSS91_12105, KSS91_14620, KSS91_16775, KSS91_19905, KSS91_23455.
- (3R)-3-Hydroxyoctadecanoyl-[acyl-carrier protein] => (2E)-Octadecenoyl-[acp]. (3R)-3-Hydroxyoctadecanoyl-[acyl-carrier protein] <=> (2E)-Octadecenoyl-[acp] + H2O (R07764, EC 2.3.1.-, 4.2.1.-). Catalysed by 3-hydroxyacyl-[acyl-carrier-protein] dehydratase: fabZ.
- (2E)-Octadecenoyl-[acp] => Octadecanoyl-[acyl-carrier protein]. (2E)-Octadecenoyl-[acp] + NADH + H+ <=> Octadecanoyl-[acyl-carrier protein] + NAD+ (R07765, EC 1.3.1.9). Catalysed by enoyl-[acyl-carrier protein] reductase I: KSS91_16140.
- Links Stearoyl-CoA and Oleoyl-CoA. Stearoyl-CoA + 2 Ferrocytochrome b5 + Oxygen + 2 H+ <=> Oleoyl-CoA + 2 Ferricytochrome b5 + 2 H2O (R02222, EC 1.14.19.1). Catalysed by stearoyl-CoA desaturase (Delta-9 desaturase): KSS91_01525.

## Modules complete in this genome
- beta-Oxidation, acyl-CoA synthesis (M00086)
- Fatty acid biosynthesis, initiation (M00082)
- Fatty acid biosynthesis, elongation (M00083)
- beta-Oxidation (M00087)
